One subsystem of Path2Models BMID000000142686, a genome-scale metabolic model of Chlamydia trachomatis L2b/Ams5: 2 reactions.
The model assigns no subsystems; reactions are grouped by the KEGG pathway of their KEGG reaction, so a group may be only a fragment of its pathway. Arrows are two-way because the pipeline did not curate directions.

- Geranyl diphosphate + H2O ⇌ diphosphate(3-) + (S)-linalool in the intracellular. geranyl-diphosphate diphosphate-lyase [(3S)-linalool-forming] (EC 4.2.3.-, 4.2.3.25), no gene assigned.
- Geranyl diphosphate + H2O ⇌ diphosphate(3-) + (R)-linalool in the intracellular. geranyl-diphosphate diphosphate-lyase [(3R)-linalool-forming] (EC 4.2.3.26), no gene assigned.

Subsystem: Monoterpenoid biosynthesis